One subsystem of Lactobacillus rhamnosus strain Lrh44 (Tjmoutinho/Lactobacillus), a genome-scale metabolic model of Lacticaseibacillus rhamnosus: 15 reactions and 32 genes.
The model file names no subsystems; reactions are grouped by the subsystem or pathway that their identifiers have in BiGG, VMH, KEGG or MetaCyc, so a group may be only a fragment of its pathway.

1. UDPglucose 4-epimerase, EC 5.1.3.2
   UDP-glucose ⇌ UDP-galactose  (cytosol)
   Genes: 47715_._173_._peg_._1465 or 47715_._173_._peg_._2778 or 47715_._173_._peg_._2853

2. UTP:alpha-D-galactose-1-phosphate uridylyltransferase, EC 2.7.7.10
   UTP + D-Galactose 1-phosphate ⇌ PPi + UDP-galactose  (cytosol)
   Genes: 47715_._173_._peg_._1464

3. a-galactosidase (stachyose), EC 3.2.1.22
   H2O + Stachyose → Galactose + Melitose  (cytosol)
   Genes: 47715_._173_._peg_._1400 or 47715_._173_._peg_._2305 or 47715_._173_._peg_._2485 or 47715_._173_._peg_._3183 or 47715_._173_._peg_._46

4. melibiose galactohydrolase, EC 3.2.1.22
   H2O + Melibiose ⇌ D-Glucose + Galactose  (cytosol)
   Genes: 47715_._173_._peg_._1400 or 47715_._173_._peg_._2305 or 47715_._173_._peg_._2485 or 47715_._173_._peg_._3183 or 47715_._173_._peg_._46

5. ATP:D-galactose 1-phosphotransferase, EC 2.7.1.6
   ATP + Galactose ⇌ ADP + H+ + D-Galactose 1-phosphate  (cytosol)
   Genes: 47715_._173_._peg_._1466 or 47715_._173_._peg_._49

6. Raffinose galactohydrolase, EC 3.2.1.22
   H2O + Melitose → Sucrose + Galactose  (cytosol)
   Genes: 47715_._173_._peg_._1400 or 47715_._173_._peg_._2305 or 47715_._173_._peg_._2485 or 47715_._173_._peg_._3183 or 47715_._173_._peg_._46

7. sucrose glucohydrolase, EC 3.2.1.10, 3.2.1.20, 3.2.1.48
   H2O + Sucrose → D-Glucose + D-Fructose  (cytosol)
   Genes: (47715_._173_._peg_._157 or 47715_._173_._peg_._158 or 47715_._173_._peg_._3141) or (47715_._173_._peg_._1676 or 47715_._173_._peg_._97) or (47715_._173_._peg_._2635 or 47715_._173_._peg_._912)

8. Lactose 6-phosphate 6-phosphogalactohydrolase, EC 3.2.1.85
   H2O + Lactose-6-phosphate → beta-D-Glucose + 6-Phospho-D-galactose  (cytosol)
   Genes: 47715_._173_._peg_._1469 or 47715_._173_._peg_._2380 or 47715_._173_._peg_._2575 or 47715_._173_._peg_._2656

9. D-Galactose 6-phosphate ketol-isomerase, EC 5.3.1.26
   6-Phospho-D-galactose ⇌ D-Tagatose 6-phosphate  (cytosol)
   Genes: 47715_._173_._peg_._1449 or 47715_._173_._peg_._1450

10. UTP:D-Tagatose 6-phosphate 1-phosphotransferase, EC 2.7.1.11
   UTP + D-Tagatose 6-phosphate ⇌ UDP + H+ + D-Tagatose 1,6-biphosphate  (cytosol)
   Genes: 47715_._173_._peg_._1993

11. CTP:D-Tagatose 6-phosphate 1-phosphotransferase, EC 2.7.1.11
   CTP + D-Tagatose 6-phosphate ⇌ H+ + CDP + D-Tagatose 1,6-biphosphate  (cytosol)
   Genes: 47715_._173_._peg_._1993

12. ATP:D-tagatose-6-phosphate 1-phosphotransferase, EC 2.7.1.11, 2.7.1.144, 2.7.1.56
   ATP + D-Tagatose 6-phosphate ⇌ ADP + H+ + D-Tagatose 1,6-biphosphate  (cytosol)
   Genes: ((47715_._173_._peg_._1143 or 47715_._173_._peg_._1633) and (47715_._173_._peg_._1452 or 47715_._173_._peg_._2475)) or 47715_._173_._peg_._468 or 47715_._173_._peg_._1993 or (47715_._173_._peg_._1466 or 47715_._173_._peg_._49)

13. ITP:D-Tagatose 6-phosphate 1-phosphotransferase, EC 2.7.1.11
   ITP + D-Tagatose 6-phosphate ⇌ H+ + IDP + D-Tagatose 1,6-biphosphate  (cytosol)
   Genes: 47715_._173_._peg_._1993

14. D-tagatose 1,6-bisphosphate D-glyceraldehyde-3-phosphate-lyase (glycerone-phosphate-forming), EC 4.1.2.40
   D-Tagatose 1,6-biphosphate ⇌ Glycerone-phosphate + Glyceraldehyde3-phosphate  (cytosol)
   Genes: 47715_._173_._peg_._1157 or 47715_._173_._peg_._1451

15. rxn03838, EC 3.2.1.22
   H2O + Manninotriose → Galactose + Melibiose  (cytosol)
   Genes: 47715_._173_._peg_._1400 or 47715_._173_._peg_._2305 or 47715_._173_._peg_._2485 or 47715_._173_._peg_._3183 or 47715_._173_._peg_._46

Subsystem: Galactose metabolism